tetracenomycin C biosynthesis in an organism or community that the file does not name
Subsystem of EL (cumbof/muODE), a genome-scale metabolic model of an organism or community that the file does not name. It holds 3 reactions and 2 genes.

1. malonyl-CoA carboxy-lyase (acetyl-CoA-forming), EC 4.1.1.9
   H+ + Malonyl-CoA -> CO2 + Acetyl-CoA  (cytosol)
   Genes: CP001726_1_1815 or CP001726_1_1982
   KEGG R00233; MetaNetX MNXR101412

2. Methylmalonyl-CoA carboxy-lyase, EC 4.1.1.9
   Methylmalonyl-CoA -> CO2 + Propionyl-CoA  (cytosol)
   Genes: CP001726_1_1815 or CP001726_1_1982
   KEGG R05373; MetaNetX MNXR109524

3. methylmalonyl-CoA carboxy-lyase, EC 4.1.1.9
   H+ + L-methylmalonyl-CoA -> CO2 + Propionyl-CoA  (cytosol)
   Genes: CP001726_1_1815 or CP001726_1_1982

Genes: CP001726_1_1815, CP001726_1_1982